One subsystem of 229919.9 (emmamglass/ProbioticsAndWomensHealth), a genome-scale metabolic model of Anaerolinea thermolimosa: 10 reactions and 22 genes.
The model file names no subsystems; reactions are grouped by the subsystem or pathway that their identifiers have in BiGG, VMH, KEGG or MetaCyc, so a group may be only a fragment of its pathway.
The model names genes by KEGG entries, such as atm:ANT_20570. These are probably homologs, not this organism's own genes.

- Succinate + ATP + CoA ⇌ Succinyl-CoA + ADP + Phosphate in the cytosol. Succinate Thiokinase (EC 6.2.1.5), encoded by atm:ANT_20570 or atm:ANT_20580.
- Dihydrolipoamide-E + Succinyl-CoA ⇌ S-Succinyldihydrolipoamide-E + CoA in the cytosol. 2-oxoacid dehydrogenase family protein (EC 2.3.1.61), encoded by abat:CFX1CAM_0236.
- L-Malate ⇌ Fumarate + H2O in the cytosol. Fumarate Hydratase (EC 4.2.1.2), encoded by chl:Chy400_1566 or atm:ANT_30960 or atm:ANT_30970 or ccv:CCV52592_0433.
- Succinate + Q ⇌ Fumarate + QH2 in the cytosol. Complex_II (EC 1.3.5.1), encoded by atm:ANT_22150 or atm:ANT_22140 or caba:SBC2_75270 or atm:ANT_27590 or atm:ANT_22170 or atm:ANT_27580 or atm:ANT_27570 or eyy:EGYY_26430 or atm:ANT_22160.
- ATP + Pyruvate + H2CO3 → ADP + Phosphate + Oxaloacetate + H+ in the cytosol. Pyruvic Carboxylase (EC 6.4.1.1), encoded by ths:TES1_0364.
- H2O + Acetyl-CoA + Oxaloacetate → Citrate + CoA + H+ in the cytosol. Citrate Synthase (EC 2.3.3.1, 2.3.3.16, 2.3.3.3), encoded by atm:ANT_12180.
- Citrate ⇌ H2O + cis-Aconitate in the cytosol. Aconitate Hydratase (EC 4.2.1.3, 4.2.1.4), encoded by atm:ANT_12140.
- cis-Aconitate + H2O ⇌ Isocitrate in the cytosol. Aconitate Hydratase, Cytoplasmic, Putative / Citrate Hydro-Lyase/Aconitase, Putative (EC 4.2.1.3), encoded by atm:ANT_12140.
- Isocitrate + NADP ⇌ NADPH + H+ + Oxalosuccinate in the cytosol. Isocitrate:Nadp+ Oxidoreductase (EC 1.1.1.42), encoded by rmg:Rhom172_0684 or aeh:Mlg_0262 or atm:ANT_03940.
- Oxalosuccinate + H+ → CO2 + 2-Oxoglutarate in the cytosol. IDH (ambiguous) (EC 1.1.1.42, 4.1.1.-), encoded by rmg:Rhom172_0684 or aeh:Mlg_0262 or atm:ANT_03940.

Genes: atm:ANT_20570, atm:ANT_20580, chl:Chy400_1566, atm:ANT_30960, atm:ANT_30970, ccv:CCV52592_0433, rmg:Rhom172_0684, aeh:Mlg_0262, atm:ANT_03940, atm:ANT_22150, atm:ANT_22140, caba:SBC2_75270, atm:ANT_27590, atm:ANT_22170, atm:ANT_27580, atm:ANT_27570, eyy:EGYY_26430, atm:ANT_22160, atm:ANT_12180, abat:CFX1CAM_0236, atm:ANT_12140, ths:TES1_0364

Subsystem: Citrate cycle (TCA cycle)